# Acarbose and validamycin biosynthesis - Paraburkholderia sp. PGU19
KEGG pathway papg00525
Organism: Paraburkholderia sp. PGU19 (Prokaryotes > Bacteria > Betaproteobacteria > Burkholderiales)
Genes are placed on KEGG's reference pathway by orthology. The organism may not use every step.
Only part of this genome's gene assignments is listed here.
Class: Metabolism > Biosynthesis of other secondary metabolites

Reactions
  dTDP-glucose => dTDP-4-oxo-6-deoxy-D-glucose. dTDP-glucose <=> dTDP-4-oxo-6-deoxy-D-glucose + H2O (R06513, EC 4.2.1.46). Catalysed by dTDP-glucose 4,6-dehydratase: rfbB (PPGU19_026430).
